mbry_add_c0_from_modelseed (xinlia/BuildGEM): Benzoate degradation
Organism: Methylocystis bryophila
4 reactions and 5 genes.
The model file names no subsystems; reactions are grouped by the subsystem or pathway that their identifiers have in BiGG, VMH, KEGG or MetaCyc, so a group may be only a fragment of its pathway.

1. 4-Carboxymuconolactone carboxy-lyase (rxn02483_c0), EC 4.1.1.44
   4-Carboxymuconolactone + H+ <=> 3-oxoadipate-enol-lactone + CO2  (cytosol)
   Genes: B1812_19680

2. (S)-3-Hydroxybutanoyl-CoA:NADP+ oxidoreductase (rxn01452_c0), EC 1.1.1.157
   NADP + (S)-3-Hydroxybutyryl-CoA => NADPH + H+ + Acetoacetyl-CoA  (cytosol)
   Genes: B1812_04170 or B1812_19425

3. 4-oxalocrotonate tautomerase (rxn02788_c0), EC 5.3.2.-, 5.3.2.6
   2-Hydroxymuconate => 4-Oxalocrotonate  (cytosol)
   Genes: B1812_10660

4. 3-hydroxypimeloyl-CoA:NAD+ oxidoreductase (rxn03617_c0), EC 1.1.1.259
   3-Hydroxypimelyl-CoA + NAD => 3-Ketopimelyl-CoA + NADH + H+  (cytosol)
   Genes: B1812_13225

Genes: B1812_19680, B1812_04170, B1812_19425, B1812_10660, B1812_13225